A KEGG organism pathway
Organism: Radiobacillus kanasensis (Prokaryotes > Bacteria > Bacilli > Radiobacillus) (part 2 of 7)
The steps and any description are KEGG's general ones. This genome's genes are matched to them by orthology.

[Reaction sequence 8]
5. 2,3,4,5-Tetrahydrodipicolinate <=> N-Acetyl-L-2-amino-6-oxopimelate. 2,3,4,5-Tetrahydrodipicolinate + Acetyl-CoA + H2O <=> N-Acetyl-L-2-amino-6-oxopimelate + CoA (R04364, EC 2.3.1.89). Catalysed by tetrahydrodipicolinate N-acetyltransferase: dapD (KO561_08045).
6. N-Acetyl-L-2-amino-6-oxopimelate <=> N6-Acetyl-LL-2,6-diaminoheptanedioate. N6-Acetyl-LL-2,6-diaminoheptanedioate + 2-Oxoglutarate <=> N-Acetyl-L-2-amino-6-oxopimelate + L-Glutamate (R04467, EC 2.6.1.-). Catalysed by aminotransferase: KO561_08005.
7. N6-Acetyl-LL-2,6-diaminoheptanedioate <=> LL-2,6-Diaminoheptanedioate. N6-Acetyl-LL-2,6-diaminoheptanedioate + H2O <=> Acetate + LL-2,6-Diaminoheptanedioate (R02733, EC 3.5.1.47). Catalysed by N-acetyldiaminopimelate deacetylase: KO561_08050.
8. LL-2,6-Diaminoheptanedioate <=> meso-2,6-Diaminoheptanedioate (R02735, EC 5.1.1.7). Catalysed by diaminopimelate epimerase: dapF (KO561_13520).
9. meso-2,6-Diaminoheptanedioate <=> L-Lysine. meso-2,6-Diaminoheptanedioate <=> L-Lysine + CO2 (R00451, EC 4.1.1.20). Catalysed by diaminopimelate decarboxylase: lysA (KO561_10625).

[Reaction sequence 9 (genes listed for only part of it)]
1. L-Aspartate <=> 4-Phospho-L-aspartate. Reaction R00480 (dapG, KO561_10830), as in step 1 of reaction sequence 8.
2. 4-Phospho-L-aspartate <=> L-Aspartate 4-semialdehyde. Reaction R02291 (asd), as in step 2 of reaction sequence 8.
3. L-Aspartate 4-semialdehyde <=> L-Homoserine. L-Homoserine + NAD+ <=> L-Aspartate 4-semialdehyde + NADH + H+ (R01773, EC 1.1.1.3). Catalysed by homoserine dehydrogenase: KO561_13560, KO561_18695. Alternatively: L-Homoserine + NADP+ <=> L-Aspartate 4-semialdehyde + NADPH + H+ (R01775, EC 1.1.1.3). Catalysed by homoserine dehydrogenase: KO561_13560, KO561_18695.
4. L-Homoserine <=> O-Succinyl-L-homoserine. Succinyl-CoA + L-Homoserine <=> CoA + O-Succinyl-L-homoserine (R01777, EC 2.3.1.46). Catalysed by homoserine O-acetyltransferase/O-succinyltransferase: KO561_14930.
5. O-Succinyl-L-homoserine <=> L-Cystathionine. O-Succinyl-L-homoserine + L-Cysteine <=> L-Cystathionine + Succinate (R03260, EC 2.5.1.48). Catalysed by cystathionine gamma-synthase: KO561_18705.
6. From the product of step 3: L-Homoserine <=> O-Phospho-L-homoserine. ATP + L-Homoserine <=> ADP + O-Phospho-L-homoserine (R01771, EC 2.7.1.39). Catalysed by homoserine kinase: thrB (KO561_13550).
7. O-Phospho-L-homoserine <=> L-Cystathionine. Reaction R13363. No gene is listed for this step.
8. L-Cystathionine <=> L-Homocysteine. L-Cystathionine + H2O <=> L-Homocysteine + Ammonia + Pyruvate (R01286, EC 4.4.1.13). Catalysed by cysteine-S-conjugate beta-lyase: KO561_13430.
9. L-Homocysteine <=> L-Methionine. 5-Methyltetrahydrofolate + L-Homocysteine <=> Tetrahydrofolate + L-Methionine (R00946, EC 2.1.1.13). Catalysed by methionine synthase / methylenetetrahydrofolate reductase (NADH): KO561_03070. Alternatively: 5-Methyltetrahydropteroyltri-L-glutamate + L-Homocysteine <=> Tetrahydropteroyltri-L-glutamate + L-Methionine (R04405, EC 2.1.1.14). Catalysed by 5-methyltetrahydropteroyltriglutamate--homocysteine methyltransferase: metE (KO561_03075).

[Reaction sequence 10]
1. GTP <=> 2,5-Diamino-6-(5-phospho-D-ribosylamino)pyrimidin-4(3H)-one. GTP + 4 H2O <=> Formate + 2,5-Diamino-6-(5-phospho-D-ribosylamino)pyrimidin-4(3H)-one + 2 Orthophosphate (R00425, EC 3.5.4.25). Catalysed by 3,4-dihydroxy 2-butanone 4-phosphate synthase / GTP cyclohydrolase II: KO561_04965.
2. 2,5-Diamino-6-(5-phospho-D-ribosylamino)pyrimidin-4(3H)-one <=> 5-Amino-6-(5'-phosphoribosylamino)uracil. 2,5-Diamino-6-(5-phospho-D-ribosylamino)pyrimidin-4(3H)-one + H2O <=> 5-Amino-6-(5'-phosphoribosylamino)uracil + Ammonia (R03459, EC 3.5.4.26). Catalysed by diaminohydroxyphosphoribosylaminopyrimidine deaminase / 5-amino-6-(5-phosphoribosylamino)uracil reductase: ribD (KO561_04955).
3. 5-Amino-6-(5'-phosphoribosylamino)uracil <=> 5-Amino-6-(5'-phospho-D-ribitylamino)uracil. 5-Amino-6-(5'-phospho-D-ribitylamino)uracil + NADP+ <=> 5-Amino-6-(5'-phosphoribosylamino)uracil + NADPH + H+ (R03458, EC 1.1.1.193). Catalysed by diaminohydroxyphosphoribosylaminopyrimidine deaminase / 5-amino-6-(5-phosphoribosylamino)uracil reductase: ribD.
4. 5-Amino-6-(5'-phospho-D-ribitylamino)uracil <=> 5-Amino-6-(1-D-ribitylamino)uracil. 5-Amino-6-(5'-phospho-D-ribitylamino)uracil + H2O <=> 5-Amino-6-(1-D-ribitylamino)uracil + Orthophosphate (R07280, EC 3.1.3.104). Catalysed by 5-amino-6-(5-phospho-D-ribitylamino)uracil phosphatase: KO561_03250, KO561_06285.
5. New starting compound: D-Ribulose 5-phosphate <=> L-3,4-Dihydroxybutan-2-one 4-phosphate. D-Ribulose 5-phosphate <=> L-3,4-Dihydroxybutan-2-one 4-phosphate + Formate (R07281, EC 4.1.99.12). Catalysed by 3,4-dihydroxy 2-butanone 4-phosphate synthase / GTP cyclohydrolase II: KO561_04965.
6. 5-Amino-6-(1-D-ribitylamino)uracil + L-3,4-Dihydroxybutan-2-one 4-phosphate <=> 6,7-Dimethyl-8-(D-ribityl)lumazine. 5-Amino-6-(1-D-ribitylamino)uracil + L-3,4-Dihydroxybutan-2-one 4-phosphate <=> 6,7-Dimethyl-8-(D-ribityl)lumazine + 2 H2O + Orthophosphate (R04457, EC 2.5.1.78). Catalysed by 6,7-dimethyl-8-ribityllumazine synthase: ribE (KO561_04970).
7. 6,7-Dimethyl-8-(D-ribityl)lumazine <=> Riboflavin. 2 6,7-Dimethyl-8-(D-ribityl)lumazine <=> Riboflavin + 5-Amino-6-(1-D-ribitylamino)uracil (R00066, EC 2.5.1.9). Catalysed by riboflavin synthase: ribE (KO561_04960).
8. Riboflavin <=> FMN. ATP + Riboflavin <=> ADP + FMN (R00549, EC 2.7.1.26). Catalysed by riboflavin kinase / FMN adenylyltransferase: KO561_09100.
9. FMN <=> FAD. ATP + FMN <=> Diphosphate + FAD (R00161, EC 2.7.7.2). Catalysed by riboflavin kinase / FMN adenylyltransferase: KO561_09100.

[Reaction sequence 11]
1. Oxaloacetate <=> Phosphoenolpyruvate. ATP + Oxaloacetate <=> ADP + Phosphoenolpyruvate + CO2 (R00341, EC 4.1.1.49). Catalysed by phosphoenolpyruvate carboxykinase (ATP): pckA (KO561_07525).
2. Phosphoenolpyruvate <=> 2-Phospho-D-glycerate. Reaction R00658 (eno), as in step 9 of reaction sequence 6.
3. 2-Phospho-D-glycerate <=> 3-Phospho-D-glycerate. Reaction R01518 (KO561_01130, KO561_03945, KO561_09945, gpmI), as in step 8 of reaction sequence 6.
4. 3-Phospho-D-glycerate <=> 3-Phospho-D-glyceroyl phosphate. Reaction R01512 (KO561_14875), as in step 7 of reaction sequence 6.
5. 3-Phospho-D-glyceroyl phosphate <=> D-Glyceraldehyde 3-phosphate. Reaction R01061 (gap), as in step 6 of reaction sequence 6. Alternatively: Reaction R01063 (gap), as in step 6 of reaction sequence 6.
6. D-Glyceraldehyde 3-phosphate <=> Glycerone phosphate. Reaction R01015 (tpiA), as in step 5 of reaction sequence 6.
7. Glycerone phosphate + D-Glyceraldehyde 3-phosphate <=> D-Fructose 1,6-bisphosphate. Reaction R01068 (KO561_17555), as in step 4 of reaction sequence 6.
8. D-Fructose 1,6-bisphosphate <=> D-Fructose 6-phosphate. D-Fructose 1,6-bisphosphate + H2O <=> D-Fructose 6-phosphate + Orthophosphate (R00762, EC 3.1.3.11). Catalysed by fructose-1,6-bisphosphatase II: glpX (KO561_07540), glpX (KO561_17540).

[Reaction sequence 12]
1. Chorismate <=> Isochorismate (R01717, EC 5.4.4.2). Catalysed by menaquinone-specific isochorismate synthase: KO561_13340.
2. Isochorismate <=> 2-Succinyl-5-enolpyruvyl-6-hydroxy-3-cyclohexene-1-carboxylate. Isochorismate + 2-Oxoglutarate <=> 2-Succinyl-5-enolpyruvyl-6-hydroxy-3-cyclohexene-1-carboxylate + CO2 (R08165, EC 2.2.1.9). Catalysed by 2-succinyl-5-enolpyruvyl-6-hydroxy-3-cyclohexene-1-carboxylate synthase: menD (KO561_13335).
3. 2-Succinyl-5-enolpyruvyl-6-hydroxy-3-cyclohexene-1-carboxylate <=> (1R,6R)-6-Hydroxy-2-succinylcyclohexa-2,4-diene-1-carboxylate. 2-Succinyl-5-enolpyruvyl-6-hydroxy-3-cyclohexene-1-carboxylate <=> (1R,6R)-6-Hydroxy-2-succinylcyclohexa-2,4-diene-1-carboxylate + Pyruvate (R08166, EC 4.2.99.20). Catalysed by 2-succinyl-6-hydroxy-2,4-cyclohexadiene-1-carboxylate synthase: menH (KO561_13330).
4. (1R,6R)-6-Hydroxy-2-succinylcyclohexa-2,4-diene-1-carboxylate <=> 2-Succinylbenzoate. 2-Succinylbenzoate + H2O <=> (1R,6R)-6-Hydroxy-2-succinylcyclohexa-2,4-diene-1-carboxylate (R04031, EC 4.2.1.113). Catalysed by o-succinylbenzoate synthase: menC (KO561_17675).
5. 2-Succinylbenzoate <=> 2-Succinylbenzoyl-CoA. ATP + 2-Succinylbenzoate + CoA <=> AMP + Diphosphate + 2-Succinylbenzoyl-CoA (R04030, EC 6.2.1.26). Catalysed by o-succinylbenzoate---CoA ligase: KO561_13320.
6. 2-Succinylbenzoyl-CoA <=> 1,4-Dihydroxy-2-naphthoyl-CoA. 2-Succinylbenzoyl-CoA <=> 1,4-Dihydroxy-2-naphthoyl-CoA + H2O (R07263, EC 4.1.3.36). Catalysed by naphthoate synthase: menB (KO561_13325).
7. 1,4-Dihydroxy-2-naphthoyl-CoA <=> 1,4-Dihydroxy-2-naphthoate. 1,4-Dihydroxy-2-naphthoyl-CoA + H2O <=> 1,4-Dihydroxy-2-naphthoate + CoA (R07262, EC 3.1.2.28). Catalysed by 1,4-dihydroxy-2-naphthoyl-CoA hydrolase: KO561_01435.
8. 1,4-Dihydroxy-2-naphthoate + all-trans-Polyprenyl diphosphate <=> Demethylmenaquinol. all-trans-Polyprenyl diphosphate + 1,4-Dihydroxy-2-naphthoate <=> Demethylmenaquinol + Diphosphate + CO2 (R10757, EC 2.5.1.74). Catalysed by 1,4-dihydroxy-2-naphthoate polyprenyltransferase: KO561_13345.
9. Demethylmenaquinol <=> Menaquinol. Demethylmenaquinol + S-Adenosyl-L-methionine <=> Menaquinol + S-Adenosyl-L-homocysteine (R09736, EC 2.1.1.163). Catalysed by demethylmenaquinone methyltransferase / 2-methoxy-6-polyprenyl-1,4-benzoquinol methylase: menG (KO561_10355).

[Reaction sequence 13]
1. Sulfur-carrier protein <=> Adenylyl-[sulfur-carrier protein]. Sulfur-carrier protein + ATP <=> Adenylyl-[sulfur-carrier protein] + Diphosphate (R07459, EC 2.7.7.73). Catalysed by sulfur carrier protein ThiS adenylyltransferase: KO561_15315.
2. Adenylyl-[sulfur-carrier protein] <=> Thiocarboxy-[sulfur-carrier protein]. [Enzyme]-S-sulfanylcysteine + Adenylyl-[sulfur-carrier protein] + Reduced acceptor <=> AMP + Thiocarboxy-[sulfur-carrier protein] + [Enzyme]-cysteine + Acceptor (R07461, EC 2.8.1.4). Catalysed by tRNA uracil 4-sulfurtransferase: thiI (KO561_12585).
3. New starting compound: Glycine <=> Iminoglycine. Glycine + Oxygen <=> Iminoglycine + Hydrogen peroxide (R07463, EC 1.4.3.19). Catalysed by glycine oxidase: thiO (KO561_15330).
4. 1-Deoxy-D-xylulose 5-phosphate + Iminoglycine + Thiocarboxy-[sulfur-carrier protein] <=> 2-[(2R,5Z)-2-Carboxy-4-methylthiazol-5(2H)-ylidene]ethyl phosphate. 1-Deoxy-D-xylulose 5-phosphate + Iminoglycine + Thiocarboxy-[sulfur-carrier protein] <=> 2-[(2R,5Z)-2-Carboxy-4-methylthiazol-5(2H)-ylidene]ethyl phosphate + Sulfur-carrier protein + 2 H2O (R10247, EC 2.8.1.10). Catalysed by thiazole synthase: KO561_15320.
5. 2-[(2R,5Z)-2-Carboxy-4-methylthiazol-5(2H)-ylidene]ethyl phosphate <=> 2-(2-Carboxy-4-methylthiazol-5-yl)ethyl phosphate (R09977, EC 5.3.99.10). Catalysed by thiazole tautomerase (transcriptional regulator TenI): tenI (KO561_15335).
6. New starting compound: Aminoimidazole ribotide <=> 4-Amino-2-methyl-5-(phosphooxymethyl)pyrimidine. Aminoimidazole ribotide + S-Adenosyl-L-methionine <=> 4-Amino-2-methyl-5-(phosphooxymethyl)pyrimidine + 5'-Deoxyadenosine + L-Methionine + Formate + CO (R03472, EC 4.1.99.17). Catalysed by phosphomethylpyrimidine synthase: thiC (KO561_07695).
7. 4-Amino-2-methyl-5-(phosphooxymethyl)pyrimidine <=> 4-Amino-5-hydroxymethyl-2-methylpyrimidine diphosphate. ATP + 4-Amino-2-methyl-5-(phosphooxymethyl)pyrimidine <=> ADP + 4-Amino-5-hydroxymethyl-2-methylpyrimidine diphosphate (R04509, EC 2.7.4.7). Catalysed by hydroxymethylpyrimidine/phosphomethylpyrimidine kinase: thiD (KO561_13965).
8. 4-Amino-5-hydroxymethyl-2-methylpyrimidine diphosphate + 2-(2-Carboxy-4-methylthiazol-5-yl)ethyl phosphate <=> Thiamin monophosphate. 4-Amino-5-hydroxymethyl-2-methylpyrimidine diphosphate + 2-(2-Carboxy-4-methylthiazol-5-yl)ethyl phosphate <=> Thiamin monophosphate + Diphosphate + CO2 (R10712, EC 2.5.1.3). Catalysed by thiamine-phosphate pyrophosphorylase: thiE (KO561_13975).
9. Thiamin monophosphate <=> Thiamin diphosphate. ATP + Thiamin monophosphate <=> ADP + Thiamin diphosphate (R00617, EC 2.7.4.16). Catalysed by thiamine-monophosphate kinase: thiL (KO561_02415).

[Reaction sequence 14]
1. ADP <=> dADP. dADP + Thioredoxin disulfide + H2O <=> Thioredoxin + ADP (R02017, EC 1.17.4.1). Catalysed by ribonucleoside-diphosphate reductase alpha chain: nrdE (KO561_02520); ribonucleoside-diphosphate reductase beta chain: nrdF (KO561_02515).
2. dADP <=> dATP. ATP + dADP <=> ADP + dATP (R01137, EC 2.7.4.6). Catalysed by nucleoside-diphosphate kinase: ndk (KO561_10345).
3. New starting compound: GDP <=> dGDP. dGDP + Thioredoxin disulfide + H2O <=> GDP + Thioredoxin (R02019, EC 1.17.4.1). Catalysed by ribonucleoside-diphosphate reductase alpha chain: nrdE; ribonucleoside-diphosphate reductase beta chain: nrdF.
4. dGDP <=> dGTP. ATP + dGDP <=> ADP + dGTP (R01857, EC 2.7.4.6). Catalysed by nucleoside-diphosphate kinase: ndk.
5. New starting compound: CDP <=> dCDP. dCDP + Thioredoxin disulfide + H2O <=> Thioredoxin + CDP (R02024, EC 1.17.4.1). Catalysed by ribonucleoside-diphosphate reductase alpha chain: nrdE; ribonucleoside-diphosphate reductase beta chain: nrdF.
6. dCDP <=> dCTP. ATP + dCDP <=> ADP + dCTP (R02326, EC 2.7.4.6). Catalysed by nucleoside-diphosphate kinase: ndk.
7. New starting compound: UDP <=> dUDP. dUDP + Thioredoxin disulfide + H2O <=> Thioredoxin + UDP (R02018, EC 1.17.4.1). Catalysed by ribonucleoside-diphosphate reductase alpha chain: nrdE; ribonucleoside-diphosphate reductase beta chain: nrdF.
8. dUDP <=> dUTP. ATP + dUDP <=> ADP + dUTP (R02331, EC 2.7.4.6). Catalysed by nucleoside-diphosphate kinase: ndk.

[Reaction sequence 15]
1. Phosphoenolpyruvate + D-Erythrose 4-phosphate <=> 2-Dehydro-3-deoxy-D-arabino-heptonate 7-phosphate. Phosphoenolpyruvate + D-Erythrose 4-phosphate + H2O <=> 2-Dehydro-3-deoxy-D-arabino-heptonate 7-phosphate + Orthophosphate (R01826, EC 2.5.1.54). Catalysed by 3-deoxy-7-phosphoheptulonate synthase / chorismate mutase: KO561_12710.
2. 2-Dehydro-3-deoxy-D-arabino-heptonate 7-phosphate <=> 3-Dehydroquinate. 2-Dehydro-3-deoxy-D-arabino-heptonate 7-phosphate <=> 3-Dehydroquinate + Orthophosphate (R03083, EC 4.2.3.4). Catalysed by 3-dehydroquinate synthase: aroB (KO561_10330).
3. 3-Dehydroquinate <=> 3-Dehydroshikimate. 3-Dehydroquinate <=> 3-Dehydroshikimate + H2O (R03084, EC 4.2.1.10). Catalysed by 3-dehydroquinate dehydratase II: aroQ (KO561_10970).
4. 3-Dehydroshikimate <=> Shikimate. Shikimate + NADP+ <=> 3-Dehydroshikimate + NADPH + H+ (R02413, EC 1.1.1.25). Catalysed by shikimate dehydrogenase: aroE (KO561_11550).
5. Shikimate <=> Shikimate 3-phosphate. ATP + Shikimate <=> ADP + Shikimate 3-phosphate (R02412, EC 2.7.1.71). Catalysed by shikimate kinase: KO561_11040.
6. Shikimate 3-phosphate <=> 5-O-(1-Carboxyvinyl)-3-phosphoshikimate. Phosphoenolpyruvate + Shikimate 3-phosphate <=> Orthophosphate + 5-O-(1-Carboxyvinyl)-3-phosphoshikimate (R03460, EC 2.5.1.19). Catalysed by 3-phosphoshikimate 1-carboxyvinyltransferase: aroA (KO561_10310).
7. 5-O-(1-Carboxyvinyl)-3-phosphoshikimate <=> Chorismate. 5-O-(1-Carboxyvinyl)-3-phosphoshikimate <=> Chorismate + Orthophosphate (R01714, EC 4.2.3.5). Catalysed by chorismate synthase: aroC (KO561_10335).

[Reaction sequence 16]
1. D-Fructose 6-phosphate <=> D-Glucosamine 6-phosphate. L-Glutamine + D-Fructose 6-phosphate <=> L-Glutamate + D-Glucosamine 6-phosphate (R00768, EC 2.6.1.16). Catalysed by glutamine---fructose-6-phosphate transaminase (isomerizing): glmS (KO561_00800).
2. D-Glucosamine 6-phosphate <=> alpha-D-Glucosamine 1-phosphate. alpha-D-Glucosamine 1-phosphate <=> D-Glucosamine 6-phosphate (R02060, EC 5.4.2.10). Catalysed by phosphoglucosamine mutase: glmM (KO561_00790).
3. alpha-D-Glucosamine 1-phosphate <=> N-Acetyl-alpha-D-glucosamine 1-phosphate. Acetyl-CoA + alpha-D-Glucosamine 1-phosphate <=> CoA + N-Acetyl-alpha-D-glucosamine 1-phosphate (R05332, EC 2.3.1.157). Catalysed by bifunctional UDP-N-acetylglucosamine pyrophosphorylase / glucosamine-1-phosphate N-acetyltransferase: glmU (KO561_20175).
4. N-Acetyl-alpha-D-glucosamine 1-phosphate <=> UDP-N-acetyl-alpha-D-glucosamine. UTP + N-Acetyl-alpha-D-glucosamine 1-phosphate <=> Diphosphate + UDP-N-acetyl-alpha-D-glucosamine (R00416, EC 2.7.7.23). Catalysed by bifunctional UDP-N-acetylglucosamine pyrophosphorylase / glucosamine-1-phosphate N-acetyltransferase: glmU.
5. UDP-N-acetyl-alpha-D-glucosamine <=> UDP-N-acetyl-3-(1-carboxyvinyl)-D-glucosamine. Phosphoenolpyruvate + UDP-N-acetyl-alpha-D-glucosamine <=> UDP-N-acetyl-3-(1-carboxyvinyl)-D-glucosamine + Orthophosphate (R00660, EC 2.5.1.7). Catalysed by UDP-N-acetylglucosamine 1-carboxyvinyltransferase: murA (KO561_17340), KO561_17545.
6. UDP-N-acetyl-3-(1-carboxyvinyl)-D-glucosamine <=> UDP-N-acetylmuramate. UDP-N-acetylmuramate + NAD+ <=> UDP-N-acetyl-3-(1-carboxyvinyl)-D-glucosamine + NADH + H+ (R03191, EC 1.3.1.98). Catalysed by UDP-N-acetylmuramate dehydrogenase: murB (KO561_01895). Alternatively: UDP-N-acetylmuramate + NADP+ <=> UDP-N-acetyl-3-(1-carboxyvinyl)-D-glucosamine + NADPH + H+ (R03192, EC 1.3.1.98). Catalysed by UDP-N-acetylmuramate dehydrogenase: murB.

[Reaction sequence 17]
1. Chorismate <=> Anthranilate. Chorismate + Ammonia <=> Anthranilate + Pyruvate + H2O (R00985, EC 4.1.3.27). Catalysed by anthranilate synthase component I: trpE (KO561_18080); anthranilate synthase component II: KO561_18075. Alternatively: Chorismate + L-Glutamine <=> Anthranilate + Pyruvate + L-Glutamate (R00986, EC 4.1.3.27). Catalysed by anthranilate synthase component I: trpE; anthranilate synthase component II: KO561_18075.
2. Anthranilate <=> N-(5-Phospho-D-ribosyl)anthranilate. N-(5-Phospho-D-ribosyl)anthranilate + Diphosphate <=> Anthranilate + 5-Phospho-alpha-D-ribose 1-diphosphate (R01073, EC 2.4.2.18). Catalysed by anthranilate phosphoribosyltransferase: trpD (KO561_18070).
3. N-(5-Phospho-D-ribosyl)anthranilate <=> 1-(2-Carboxyphenylamino)-1-deoxy-D-ribulose 5-phosphate (R03509, EC 5.3.1.24). Catalysed by phosphoribosylanthranilate isomerase: KO561_18060.
4. 1-(2-Carboxyphenylamino)-1-deoxy-D-ribulose 5-phosphate <=> Indoleglycerol phosphate. 1-(2-Carboxyphenylamino)-1-deoxy-D-ribulose 5-phosphate <=> Indoleglycerol phosphate + CO2 + H2O (R03508, EC 4.1.1.48). Catalysed by indole-3-glycerol phosphate synthase: trpC (KO561_18065).
5. Indoleglycerol phosphate <=> L-Tryptophan. L-Serine + Indoleglycerol phosphate <=> L-Tryptophan + D-Glyceraldehyde 3-phosphate + H2O (R02722, EC 4.2.1.20). Catalysed by tryptophan synthase alpha chain: trpA (KO561_18050); tryptophan synthase beta chain: trpB (KO561_18055).

[Reaction sequence 18]
1. L-Methionine <=> S-Adenosyl-L-methionine. Orthophosphate + Diphosphate + S-Adenosyl-L-methionine <=> ATP + L-Methionine + H2O (R00177, EC 2.5.1.6). Catalysed by S-adenosylmethionine synthetase: metK (KO561_13265).
2. S-Adenosyl-L-methionine <=> S-Adenosyl-L-homocysteine (R10404, EC 2.1.1.-). Catalysed by putative AdoMet-dependent methyltransferase: KO561_05540.
3. S-Adenosyl-L-homocysteine <=> S-Ribosyl-L-homocysteine. S-Adenosyl-L-homocysteine + H2O <=> S-Ribosyl-L-homocysteine + Adenine (R00194, EC 3.2.2.9). Catalysed by adenosylhomocysteine nucleosidase: mtnN (KO561_11615), KO561_18905.
4. S-Ribosyl-L-homocysteine <=> L-Homocysteine. S-Ribosyl-L-homocysteine <=> (S)-4,5-Dihydroxypentane-2,3-dione + L-Homocysteine (R01291, EC 4.4.1.21). Catalysed by S-ribosylhomocysteine lyase: KO561_05545.
5. L-Homocysteine <=> L-Cystathionine. O-Acetyl-L-serine + L-Homocysteine <=> L-Cystathionine + Acetate (R10305, EC 2.5.1.134). Catalysed by cystathionine beta-synthase (O-acetyl-L-serine): cysK (KO561_05550).
6. L-Cystathionine <=> L-Cysteine. L-Cystathionine + H2O <=> L-Cysteine + Ammonia + 2-Oxobutanoate (R01001, EC 4.4.1.1). Catalysed by cystathionine gamma-lyase / homocysteine desulfhydrase: KO561_05555.

[Reaction sequence 19]
1. L-Glutamate <=> N-Acetyl-L-glutamate. Acetyl-CoA + L-Glutamate <=> CoA + N-Acetyl-L-glutamate (R00259, EC 2.3.1.1). Catalysed by glutamate N-acetyltransferase / amino-acid N-acetyltransferase: argJ (KO561_18395).
2. N-Acetyl-L-glutamate <=> N-Acetyl-L-glutamate 5-phosphate. ATP + N-Acetyl-L-glutamate <=> ADP + N-Acetyl-L-glutamate 5-phosphate (R02649, EC 2.7.2.8). Catalysed by acetylglutamate kinase: argB (KO561_18390).
3. N-Acetyl-L-glutamate 5-phosphate <=> N-Acetyl-L-glutamate 5-semialdehyde. N-Acetyl-L-glutamate 5-semialdehyde + Orthophosphate + NADP+ <=> N-Acetyl-L-glutamate 5-phosphate + NADPH + H+ (R03443, EC 1.2.1.38). Catalysed by N-acetyl-gamma-glutamyl-phosphate reductase: argC (KO561_18400).
4. N-Acetyl-L-glutamate 5-semialdehyde <=> N-Acetylornithine. N-Acetylornithine + 2-Oxoglutarate <=> N-Acetyl-L-glutamate 5-semialdehyde + L-Glutamate (R02283, EC 2.6.1.11). Catalysed by acetylornithine/N-succinyldiaminopimelate aminotransferase: KO561_18385.
5. N-Acetylornithine <=> L-Ornithine. N-Acetylornithine + L-Glutamate <=> L-Ornithine + N-Acetyl-L-glutamate (R02282, EC 2.3.1.35). Catalysed by glutamate N-acetyltransferase / amino-acid N-acetyltransferase: argJ.

[Reaction sequence 20]
1. IMP <=> Xanthosine 5'-phosphate. IMP + NAD+ + H2O <=> Xanthosine 5'-phosphate + NADH + H+ (R01130, EC 1.1.1.205). Catalysed by IMP dehydrogenase: guaB (KO561_00050).
2. Xanthosine 5'-phosphate <=> GMP. ATP + Xanthosine 5'-phosphate + Ammonia <=> AMP + Diphosphate + GMP (R01230, EC 6.3.5.2). Catalysed by GMP synthase (glutamine-hydrolysing): guaA (KO561_02745). Alternatively: ATP + Xanthosine 5'-phosphate + L-Glutamine + H2O <=> AMP + Diphosphate + GMP + L-Glutamate (R01231, EC 6.3.5.2). Catalysed by GMP synthase (glutamine-hydrolysing): guaA.
3. GMP <=> GDP. ATP + GMP <=> ADP + GDP (R00332, EC 2.7.4.8). Catalysed by guanylate kinase: gmk (KO561_08590).
4. GDP <=> GTP. ATP + GDP <=> ADP + GTP (R00330, EC 2.7.4.6). Catalysed by nucleoside-diphosphate kinase: ndk.

[Reaction sequence 21]
1. UMP <=> UDP. ATP + UMP <=> ADP + UDP (R00158, EC 2.7.4.22). Catalysed by uridylate kinase: pyrH (KO561_09020), pyrH (KO561_16510).
2. UDP <=> UTP. ATP + UDP <=> ADP + UTP (R00156, EC 2.7.4.6). Catalysed by nucleoside-diphosphate kinase: ndk.
3. UTP <=> CTP. ATP + UTP + Ammonia <=> ADP + Orthophosphate + CTP (R00571, EC 6.3.4.2). Catalysed by CTP synthase: KO561_17570. Alternatively: ATP + UTP + L-Glutamine + H2O <=> ADP + Orthophosphate + CTP + L-Glutamate (R00573, EC 6.3.4.2). Catalysed by CTP synthase: KO561_17570.
4. CTP <=> CDP. ATP + CDP <=> ADP + CTP (R00570, EC 2.7.4.6). Catalysed by nucleoside-diphosphate kinase: ndk.

[Reaction sequence 22]
1. L-Aspartate <=> 4-Phospho-L-aspartate. Reaction R00480 (dapG, KO561_10830), as in step 1 of reaction sequence 8.
2. 4-Phospho-L-aspartate <=> L-Aspartate 4-semialdehyde. Reaction R02291 (asd), as in step 2 of reaction sequence 8.
3. L-Aspartate 4-semialdehyde <=> L-2,4-Diaminobutanoate. L-Glutamate + L-Aspartate 4-semialdehyde <=> 2-Oxoglutarate + L-2,4-Diaminobutanoate (R06977, EC 2.6.1.76). Catalysed by diaminobutyrate-2-oxoglutarate transaminase: ectB (KO561_01565).
4. L-2,4-Diaminobutanoate <=> N(gamma)-Acetyldiaminobutyrate. L-2,4-Diaminobutanoate + Acetyl-CoA <=> N(gamma)-Acetyldiaminobutyrate + CoA (R06978, EC 2.3.1.178). Catalysed by L-2,4-diaminobutyric acid acetyltransferase: ectA (KO561_01570).
5. N(gamma)-Acetyldiaminobutyrate <=> Ectoine. N(gamma)-Acetyldiaminobutyrate <=> H2O + Ectoine (R06979, EC 4.2.1.108). Catalysed by L-ectoine synthase: KO561_01560.

[Reaction sequence 23]
1. L-Valine <=> 3-Methyl-2-oxobutanoic acid. Reaction R01214 (ilvE, KO561_09655), as in step 5 of reaction sequence 4.
2. 3-Methyl-2-oxobutanoic acid <=> 2-Dehydropantoate. 5,10-Methylenetetrahydrofolate + 3-Methyl-2-oxobutanoic acid + H2O <=> Tetrahydrofolate + 2-Dehydropantoate (R01226, EC 2.1.2.11). Catalysed by 3-methyl-2-oxobutanoate hydroxymethyltransferase: panB (KO561_10220).
3. 2-Dehydropantoate <=> (R)-Pantoate. (R)-Pantoate + NADP+ <=> 2-Dehydropantoate + NADPH + H+ (R02472, EC 1.1.1.169). Catalysed by 2-dehydropantoate 2-reductase: KO561_15055.
4. New starting compound: L-Aspartate <=> beta-Alanine. L-Aspartate <=> beta-Alanine + CO2 (R00489, EC 4.1.1.11). Catalysed by aspartate 1-decarboxylase: panD (KO561_10210).
5. (R)-Pantoate + beta-Alanine <=> Pantothenate. ATP + (R)-Pantoate + beta-Alanine <=> AMP + Diphosphate + Pantothenate (R02473, EC 6.3.2.1). Catalysed by pantoate--beta-alanine ligase: panC (KO561_10215).

[Reaction sequence 24]
1. D-Fructose 6-phosphate + D-Glyceraldehyde 3-phosphate <=> D-Erythrose 4-phosphate + D-Xylulose 5-phosphate (R01067, EC 2.2.1.1). Catalysed by transketolase: tkt (KO561_09410).
2. D-Erythrose 4-phosphate + D-Fructose 6-phosphate <=> Sedoheptulose 7-phosphate + D-Glyceraldehyde 3-phosphate. Sedoheptulose 7-phosphate + D-Glyceraldehyde 3-phosphate <=> D-Erythrose 4-phosphate + D-Fructose 6-phosphate (R08575, EC 2.2.1.2). Catalysed by transaldolase: fsa (KO561_17550).
3. Sedoheptulose 7-phosphate + D-Glyceraldehyde 3-phosphate <=> D-Ribose 5-phosphate + D-Xylulose 5-phosphate (R01641, EC 2.2.1.1). Catalysed by transketolase: tkt.
4. D-Xylulose 5-phosphate <=> D-Ribulose 5-phosphate. D-Ribulose 5-phosphate <=> D-Xylulose 5-phosphate (R01529, EC 5.1.3.1). Catalysed by ribulose-phosphate 3-epimerase: rpe (KO561_08635).
5. D-Ribulose 5-phosphate <=> D-Ribose 5-phosphate. D-Ribose 5-phosphate <=> D-Ribulose 5-phosphate (R01056, EC 5.3.1.6). Catalysed by ribose 5-phosphate isomerase B: rpiB (KO561_17465).

[Reaction sequence 25]
1. Pantothenate <=> D-4'-Phosphopantothenate. ATP + Pantothenate <=> ADP + D-4'-Phosphopantothenate (R03018, EC 2.7.1.33). Catalysed by type II pantothenate kinase: coaW (KO561_06855).
2. D-4'-Phosphopantothenate <=> (R)-4'-Phosphopantothenoyl-L-cysteine. CTP + D-4'-Phosphopantothenate + L-Cysteine <=> CMP + Diphosphate + (R)-4'-Phosphopantothenoyl-L-cysteine (R04231, EC 6.3.2.5). Catalysed by phosphopantothenoylcysteine decarboxylase / phosphopantothenate---cysteine ligase: coaBC (KO561_08600).
3. (R)-4'-Phosphopantothenoyl-L-cysteine <=> Pantetheine 4'-phosphate. (R)-4'-Phosphopantothenoyl-L-cysteine <=> Pantetheine 4'-phosphate + CO2 (R03269, EC 4.1.1.36). Catalysed by phosphopantothenoylcysteine decarboxylase / phosphopantothenate---cysteine ligase: coaBC.
4. Pantetheine 4'-phosphate <=> Dephospho-CoA. ATP + Pantetheine 4'-phosphate <=> Diphosphate + Dephospho-CoA (R03035, EC 2.7.7.3). Catalysed by pantetheine-phosphate adenylyltransferase: coaD (KO561_08305).
5. Dephospho-CoA <=> CoA. ATP + Dephospho-CoA <=> ADP + CoA (R00130, EC 2.7.1.24). Catalysed by dephospho-CoA kinase: coaE (KO561_12385).

[Reaction sequence 26]
1. GTP <=> (8S)-3',8-Cyclo-7,8-dihydroguanosine 5'-triphosphate. GTP + S-Adenosyl-L-methionine + Reduced acceptor <=> (8S)-3',8-Cyclo-7,8-dihydroguanosine 5'-triphosphate + 5'-Deoxyadenosine + L-Methionine + Acceptor (R09394, EC 4.1.99.22). Catalysed by GTP 3',8-cyclase: moaA (KO561_14025).
2. (8S)-3',8-Cyclo-7,8-dihydroguanosine 5'-triphosphate <=> Precursor Z. (8S)-3',8-Cyclo-7,8-dihydroguanosine 5'-triphosphate + H2O <=> Precursor Z + Diphosphate (R11372, EC 4.6.1.17). Catalysed by cyclic pyranopterin monophosphate synthase: moaC (KO561_13980).
3. Precursor Z <=> Molybdopterin. Precursor Z + 2 Thiocarboxy-[sulfur-carrier protein] <=> Molybdopterin + 2 Sulfur-carrier protein (R09395, EC 2.8.1.12). Catalysed by molybdopterin synthase catalytic subunit: KO561_14010.
4. Molybdopterin <=> Adenylated molybdopterin. ATP + Molybdopterin <=> Diphosphate + Adenylated molybdopterin (R09726, EC 2.7.7.75). Catalysed by molybdopterin adenylyltransferase: KO561_14000.
5. Adenylated molybdopterin <=> Molybdoenzyme molybdenum cofactor. Adenylated molybdopterin + Molybdate <=> Molybdoenzyme molybdenum cofactor + AMP + H2O (R09735, EC 2.10.1.1). Catalysed by molybdopterin molybdotransferase: KO561_14015.

[Reaction sequence 27]
1. IMP <=> N6-(1,2-Dicarboxyethyl)-AMP. GTP + IMP + L-Aspartate <=> GDP + Orthophosphate + N6-(1,2-Dicarboxyethyl)-AMP (R01135, EC 6.3.4.4). Catalysed by adenylosuccinate synthase: KO561_19880.
2. N6-(1,2-Dicarboxyethyl)-AMP <=> AMP. N6-(1,2-Dicarboxyethyl)-AMP <=> Fumarate + AMP (R01083, EC 4.3.2.2). Catalysed by adenylosuccinate lyase: purB.
3. AMP <=> ADP. ATP + AMP <=> 2 ADP (R00127, EC 2.7.4.3). Catalysed by adenylate kinase: KO561_00545.

This pathway is Metabolic pathways - Radiobacillus kanasensis.
KEGG pathway rax01100
